Glycine and Serine Metabolism in an organism or community that the file does not name
Subsystem of L_delbrueckii_subsp_delbrueckii (behzadk/ParaGEM), a genome-scale metabolic model of an organism or community that the file does not name. It holds 8 reactions and 7 genes.
The model file names no subsystems; reactions are grouped by the subsystem or pathway that their identifiers have in BiGG, VMH, KEGG or MetaCyc, so a group may be only a fragment of its pathway.

1. D-serine dehydrogenase (DSERDHr)
   NADP+ + D-Serine <-> 2-Aminomalonate semialdehyde + H+ + NADPH  (cytosol)
   Genes: KRK24212_1

2. L-serine dehydrogenase (LSERDHr), EC 1.1.1.276
   NADP+ + L-Serine <-> 2-Aminomalonate semialdehyde + H+ + NADPH  (cytosol)
   Genes: KRK24212_1

3. Glycerate kinase (GLYCK2), EC 2.7.1.31
   ATP + (R)-Glycerate -> D-Glycerate 2-phosphate + ADP + H+  (cytosol)
   Genes: KRK26257_1

4. Phosphoglycerate dehydrogenase (PGCD), EC 1.1.1.95
   3-Phospho-D-glycerate + NAD+ -> 3-Phosphohydroxypyruvate + H+ + NADH  (cytosol)
   Genes: KRK19161_1 or KRK23608_1 or KRK24220_1

5. Phosphoserine transaminase (PSERT), EC 2.6.1.52
   3-Phosphohydroxypyruvate + L-Glutamate -> 2-Oxoglutarate + O-Phospho-L-serine  (cytosol)

6. Phosphoserine phosphatase (L-serine) (PSP_L), EC 3.1.3.3
   H2O + O-Phospho-L-serine -> Phosphate + L-Serine  (cytosol)
   Genes: KRK26269_1

7. Glycine hydroxymethyltransferase, reversible (GHMT2r), EC 2.1.2.1
   L-Serine + 5,6,7,8-Tetrahydrofolate <-> Glycine + H2O + 5,10-Methylenetetrahydrofolate  (cytosol)

8. L-threonine dehydrogenase (THRD), EC 1.1.1.103
   NAD+ + L-Threonine -> L-2-Amino-3-oxobutanoate + H+ + NADH  (cytosol)
   Genes: KRK26250_1

Genes: KRK24212_1, KRK26257_1, KRK19161_1, KRK23608_1, KRK24220_1, KRK26269_1, KRK26250_1